Vitamin B6 metabolism in Helicobacter pylori NQ4076
Subsystem of AGORA2 Helicobacter pylori NQ4076, a genome-scale metabolic model of Helicobacter pylori NQ4076, version 2.01. It holds 11 reactions and 11 genes.
Reactions are grouped by the subsystem they have in other AGORA2 strains.

reaction | equation | compartment | EC | gene rule | PMID
Erythrose 4-phosphate dehydrogenase | D-Erythrose 4-phosphate + H2O + NAD+ ⇌ 4-Phospho-D-erythronate + 2 H+ + NADH | cytoplasm | 1.2.1.72 | DV70_RS06985 or DV70_RS09290 | -
Pyridoxine biosynthesis glutamine amidotransferase | Glyceraldehyde 3-phosphate + L-glutamine + D-ribulose 5-phosphate(2-) → L-glutamate + 3 H2O + H+ + phosphate + Pyridoxal 5-phosphate | cytoplasm | 2.4.2.- | - | -
O-Phospho-4-hydroxy-L-threonine:2-oxoglutarate aminotransferase | L-glutamate + 2-Oxo-3-hydroxy-4-phosphobutanoate ⇌ 2-Oxoglutarate + O-Phospho-4-hydroxy-L-threonine | cytoplasm | 2.6.1.52 | DV70_RS06100 | -
4-Hydroxy-L-threonine synthase | H2O + O-Phospho-4-hydroxy-L-threonine → 4-Hydroxy-L-threonine + phosphate | cytoplasm | 4.2.3.1 | WP_001115543.1 or DV70_RS08340 | -
NAD-dependent threonine 4-phosphate dehydrogenase | NAD+ + O-Phospho-4-hydroxy-L-threonine ⇌ 2-Amino-3-oxo-4-phosphonooxybutyrate + H+ + NADH | cytoplasm | 1.1.1.262 | WP_001075084.1 or DV70_RS08850 or DV70_RS08850 or WP_001075084.1 | -
4-hydroxythreonine-4-phosphate dehydrogenase | 2-Amino-3-oxo-4-phosphonooxybutyrate + H+ → 3-Amino-2-oxopropyl phosphate + CO2 | cytoplasm | 1.1.1.262 | WP_001075084.1 or DV70_RS08850 | -
pyridoxine 5-phosphate synthase | 3-Amino-2-oxopropyl phosphate + 1-deoxy-D-xylulose 5-phosphate → 2 H2O + H+ + Pyridoxine 5-phosphate + phosphate | cytoplasm | 2.6.99.2 | WP_001210802.1 or DV70_RS08855 | -
4-(phosphonooxy)threonine:NAD oxidoreductase | NAD+ + O-Phospho-4-hydroxy-L-threonine ⇌ 3-Amino-2-oxopropyl phosphate + CO2 + NADH | cytoplasm | - | DV70_RS08850 or WP_001075084.1 | -
Pyridoxamine Kinase | ATP + Pyridoxamine → ADP + H+ + Pyridoxamine 5-phosphate | cytoplasm | 2.7.1.35 | DV70_RS04585 or WP_000261732.1 | -
Pyridoxal Kinase | ATP + Pyridoxal → ADP + H+ + Pyridoxal 5-phosphate | cytoplasm | 2.7.1.35 | WP_000261732.1 or DV70_RS04585 | -
Pyridoxine Kinase | ATP + Pyridoxine → ADP + H+ + Pyridoxine 5-phosphate | cytoplasm | 2.7.1.35 | DV70_RS04585 or WP_000261732.1 | -